Pathway: Degradation of aromatic compounds - Sulfitobacter sp. TCYB15
KEGG pathway suly01220
Organism: Sulfitobacter sp. TCYB15 (Prokaryotes > Bacteria > Alphaproteobacteria > Sulfitobacter)
The steps and any description are KEGG's general ones. This genome's genes are matched to them by orthology.
Only part of this genome's gene assignments is listed here.
Class: Pathway map

Reactions:
  trans-Cinnamate => cis-3-(3-Carboxyethenyl)-3,5-cyclohexadiene-1,2-diol. trans-Cinnamate + Oxygen + NADH + H+ <=> cis-3-(3-Carboxyethenyl)-3,5-cyclohexadiene-1,2-diol + NAD+ (R06783, EC 1.14.12.19). Catalysed by 3-phenylpropionate/trans-cinnamate dioxygenase ferredoxin reductase component: ABM428_02900.
  2-Oxo-2,3-dihydrofuran-5-acetate => 3-Oxoadipate. 2-Oxo-2,3-dihydrofuran-5-acetate + H2O <=> 3-Oxoadipate (R02991, EC 3.1.1.24). Catalysed by 3-oxoadipate enol-lactonase: pcaD (ABM428_12475).
  3,4-Dihydroxybenzoate => 3-Carboxy-cis,cis-muconate. 3,4-Dihydroxybenzoate + Oxygen <=> 3-Carboxy-cis,cis-muconate (R01631, EC 1.13.11.3). Catalysed by protocatechuate 3,4-dioxygenase, alpha subunit: pcaG (ABM428_06145); protocatechuate 3,4-dioxygenase, beta subunit: pcaH (ABM428_06150).
  3-Carboxy-cis,cis-muconate => 2-Carboxy-2,5-dihydro-5-oxofuran-2-acetate. 2-Carboxy-2,5-dihydro-5-oxofuran-2-acetate <=> 3-Carboxy-cis,cis-muconate (R03307, EC 5.5.1.2). Catalysed by 3-carboxy-cis,cis-muconate cycloisomerase: ABM428_12485.
  4-Hydroxybenzoate => 3,4-Dihydroxybenzoate. 4-Hydroxybenzoate + Oxygen + NADPH + H+ <=> 3,4-Dihydroxybenzoate + NADP+ + H2O (R01298, EC 1.14.13.2). Catalysed by p-hydroxybenzoate 3-monooxygenase: pobA (ABM428_03110).
  Phenylpropanoate => cis-3-(Carboxy-ethyl)-3,5-cyclo-hexadiene-1,2-diol. Phenylpropanoate + Oxygen + NADH + H+ <=> cis-3-(Carboxy-ethyl)-3,5-cyclo-hexadiene-1,2-diol + NAD+ (R06782, EC 1.14.12.19). Catalysed by 3-phenylpropionate/trans-cinnamate dioxygenase ferredoxin reductase component: ABM428_02900.
  1-Hydroxymethylnaphthalene => 1-Naphthaldehyde. 1-Hydroxymethylnaphthalene + NAD+ <=> 1-Naphthaldehyde + NADH + H+ (R06917, EC 1.1.1.1). Catalysed by S-(hydroxymethyl)glutathione dehydrogenase / alcohol dehydrogenase: ABM428_06160.
  (2-Naphthyl)methanol => 2-Naphthaldehyde. (2-Naphthyl)methanol + NAD+ <=> 2-Naphthaldehyde + NADH + H+ (R06927, EC 1.1.1.1). Catalysed by S-(hydroxymethyl)glutathione dehydrogenase / alcohol dehydrogenase: ABM428_06160.
